Reactions with no subsystem in Ligilactobacillus ruminis S23 (part 2 of 3)
Subsystem of Lactobacillus ruminis S23 (Tjmoutinho/Lactobacillus), a genome-scale metabolic model of Ligilactobacillus ruminis S23. It holds 346 reactions and 212 genes.

114. Lysophospholipase L1 (2-acylglycerophosphoethanolamine, n-C16:1) (periplasm) (rxn08807_c), EC 3.1.1.5
   H2O + 1-Acyl-sn-glycero-3-phosphoethanolamine hexadec-9-enoyl ⇌ H+ + Glycerophosphoethanolamine + hexadecenoate  (cytosol)
   Genes: 1402207_._4_._peg_._635

115. Lysophospholipase L2 (2-acylglycerophosphoethanolamine, n-C12:0) (rxn08838_c), EC 3.1.1.5
   H2O + 2-Acyl-sn-glycero-3-phosphoethanolamine dodecanoyl ⇌ H+ + Glycerophosphoethanolamine + ddca  (cytosol)
   Genes: 1402207_._4_._peg_._635

116. Lysophospholipase L1 (2-acylglycerophosphoethanolamine, n-C18:1) (periplasm) (rxn08809_c), EC 3.1.1.5
   H2O + L-2-Lysophosphatidylethanolamine ⇌ H+ + Glycerophosphoethanolamine + octadecenoate  (cytosol)
   Genes: 1402207_._4_._peg_._635

117. Lysophospholipase L2 (2-acylglycerophosphoethanolamine, n-C16:0) (rxn08841_c), EC 3.1.1.5
   H2O + 2-Acyl-sn-glycero-3-phosphoethanolamine (n-C16:0) ⇌ H+ + Palmitate + Glycerophosphoethanolamine  (cytosol)
   Genes: 1402207_._4_._peg_._635

118. Lysophospholipase L1 (2-acylglycerophosphotidate, n-C16:0) (periplasm) (rxn08799_c), EC 3.1.1.5
   H2O + 1-hexadecanoyl-sn-glycerol 3-phosphate ⇌ 2 H+ + Glycerol-3-phosphate + Palmitate  (cytosol)
   Genes: 1402207_._4_._peg_._635

119. isopentadecanoyl-CDPdiacylglycerol:sn-glycerol-3-phosphate 3-phosphatidyltransferase (rxn10262_c), EC 2.7.8.5
   Glycerol-3-phosphate + CDP-1,2-diisopentadecanoylglycerol ⇌ CMP + Diisopentadecanoylphosphatidylglycerophosphate  (cytosol)
   Genes: 1402207_._4_._peg_._332

120. isopentadecanoyl-Phosphatidylglycerophosphate phosphohydrolase (rxn10268_c), EC 3.1.3.27
   H2O + Diisopentadecanoylphosphatidylglycerophosphate → Phosphate + H+ + Diisopentadecanoylphosphatidylglycerol  (cytosol)
   Genes: 1402207_._4_._peg_._1895

121. Lysophospholipase L2 (2-acylglycerophosphotidate, n-C12:0) (rxn08817_c), EC 3.1.1.5
   H2O + 2-dodecanoyl-sn-glycerol 3-phosphate ⇌ 2 H+ + Glycerol-3-phosphate + ddca  (cytosol)
   Genes: 1402207_._4_._peg_._635

122. Lysophospholipase L1 (2-acylglycerophosphotidate, n-C12:0) (periplasm) (rxn08796_c), EC 3.1.1.5
   H2O + 1-dodecanoyl-sn-glycerol 3-phosphate ⇌ H+ + Glycerol-3-phosphate + ddca  (cytosol)
   Genes: 1402207_._4_._peg_._635

123. Lysophospholipase L2 (2-acylglycerophosphotidate, n-C18:1) (rxn08823_c), EC 3.1.1.5
   H2O + 2-octadec-11-enoyl-sn-glycerol 3-phosphate ⇌ 2 H+ + Glycerol-3-phosphate + octadecenoate  (cytosol)
   Genes: 1402207_._4_._peg_._635

124. Lysophospholipase L1 (2-acylglycerophosphotidate, n-C18:1) (periplasm) (rxn08802_c), EC 3.1.1.5
   H2O + 1-octadec-11-enoyl-sn-glycerol 3-phosphate ⇌ 2 H+ + Glycerol-3-phosphate + octadecenoate  (cytosol)
   Genes: 1402207_._4_._peg_._635

125. anteisopentadecanoyl-CDPdiacylglycerol:sn-glycerol-3-phosphate 3-phosphatidyltransferase (rxn10263_c), EC 2.7.8.5
   Glycerol-3-phosphate + CDP-1,2-dianteisopentadecanoylglycerol ⇌ CMP + Dianteisopentadecanoylphosphatidylglycerophosphate  (cytosol)
   Genes: 1402207_._4_._peg_._332

126. anteisopentadecanoyl-Phosphatidylglycerophosphate phosphohydrolase (rxn10269_c), EC 3.1.3.27
   H2O + Dianteisopentadecanoylphosphatidylglycerophosphate → Phosphate + H+ + Dianteisopentadecanoylphosphatidylglycerol  (cytosol)
   Genes: 1402207_._4_._peg_._1895

127. Phosphatidylglycerol synthase (n-C16:0) (rxn09111_c), EC 2.7.8.5
   Glycerol-3-phosphate + CDP-1,2-dihexadecanoylglycerol ⇌ CMP + Phosphatidylglycerophosphate dihexadecanoyl  (cytosol)
   Genes: 1402207_._4_._peg_._332

128. phosphatidylglycerol phosphate phosphatase (n-C16:0) (rxn09104_c), EC 3.1.3.27
   H2O + Phosphatidylglycerophosphate dihexadecanoyl → Phosphate + H+ + Phosphatidylglycerol dihexadecanoyl  (cytosol)
   Genes: 1402207_._4_._peg_._1895

129. Phosphatidylglycerol synthase (n-C18:1) (rxn09114_c), EC 2.7.8.5
   Glycerol-3-phosphate + CDP-1,2-dioctadec-11-enoylglycerol ⇌ CMP + Phosphatidylglycerophosphate dioctadec-11-enoyl  (cytosol)
   Genes: 1402207_._4_._peg_._332

130. phosphatidylglycerol phosphate phosphatase (n-C18:1) (rxn09107_c), EC 3.1.3.27
   H2O + Phosphatidylglycerophosphate dioctadec-11-enoyl → Phosphate + H+ + Phosphatidylglycerol dioctadec-11-enoyl  (cytosol)
   Genes: 1402207_._4_._peg_._1895

131. Lysophospholipase L2 (2-acylglycerophosphotidate, n-C18:0) (rxn08822_c), EC 3.1.1.5
   H2O + 2-octadecanoyl-sn-glycerol 3-phosphate ⇌ 2 H+ + Glycerol-3-phosphate + ocdca  (cytosol)
   Genes: 1402207_._4_._peg_._635

132. Lysophospholipase L1 (2-acylglycerophosphotidate, n-C18:0) (periplasm) (rxn08801_c), EC 3.1.1.5
   H2O + 1-octadecanoyl-sn-glycerol 3-phosphate ⇌ H+ + Glycerol-3-phosphate + ocdca  (cytosol)
   Genes: 1402207_._4_._peg_._635

133. isohexadecanoyl-CDPdiacylglycerol:sn-glycerol-3-phosphate 3-phosphatidyltransferase (rxn10264_c), EC 2.7.8.5
   Glycerol-3-phosphate + CDP-1,2-diisohexadecanoylglycerol ⇌ CMP + Diisohexadecanoylphosphatidylglycerophosphate  (cytosol)
   Genes: 1402207_._4_._peg_._332

134. isohexadecanoyl-Phosphatidylglycerophosphate phosphohydrolase (rxn10270_c), EC 3.1.3.27
   H2O + Diisohexadecanoylphosphatidylglycerophosphate → Phosphate + H+ + Diisohexadecanoylphosphatidylglycerol  (cytosol)
   Genes: 1402207_._4_._peg_._1895

135. Lysophospholipase L2 (2-acylglycerophosphotidate, n-C16:1) (rxn08821_c), EC 3.1.1.5
   H2O + 2-hexadec-9-enoyl-sn-glycerol 3-phosphate ⇌ 2 H+ + Glycerol-3-phosphate + hexadecenoate  (cytosol)
   Genes: 1402207_._4_._peg_._635

136. Phosphatidylglycerol synthase (n-C18:0) (rxn09113_c), EC 2.7.8.5
   Glycerol-3-phosphate + CDP-1,2-dioctadecanoylglycerol ⇌ CMP + Phosphatidylglycerophosphate dioctadecanoyl  (cytosol)
   Genes: 1402207_._4_._peg_._332

137. phosphatidylglycerol phosphate phosphatase (n-C18:0) (rxn09106_c), EC 3.1.3.27
   H2O + Phosphatidylglycerophosphate dioctadecanoyl → Phosphate + H+ + Phosphatidylglycerol dioctadecanoyl  (cytosol)
   Genes: 1402207_._4_._peg_._1895

138. stearoyl-cardiolipin synthase (rxn10336_c)
   2 Phosphatidylglycerol dioctadecanoyl → Glycerol + Stearoylcardiolipin (B. subtilis)  (cytosol)

139. Lysophospholipase L2 (2-acylglycerophosphotidate, n-C16:0) (rxn08820_c), EC 3.1.1.5
   H2O + 2-hexadecanoyl-sn-glycerol 3-phosphate ⇌ 2 H+ + Glycerol-3-phosphate + Palmitate  (cytosol)
   Genes: 1402207_._4_._peg_._635

140. Phosphatidylglycerol synthase (n-C14:1) (rxn09110_c), EC 2.7.8.5
   Glycerol-3-phosphate + CDP-1,2-ditetradec-7-enoylglycerol ⇌ CMP + Phosphatidylglycerophosphate ditetradec-7-enoyl  (cytosol)
   Genes: 1402207_._4_._peg_._332

141. phosphatidylglycerol phosphate phosphatase (n-C14:1) (rxn09103_c), EC 3.1.3.27
   H2O + Phosphatidylglycerophosphate ditetradec-7-enoyl → Phosphate + H+ + Phosphatidylglycerol ditetradec-7-enoyl  (cytosol)
   Genes: 1402207_._4_._peg_._1895

142. Lysophospholipase L2 (2-acylglycerophosphotidate, n-C14:0) (rxn08818_c), EC 3.1.1.5
   H2O + 2-tetradecanoyl-sn-glycerol 3-phosphate ⇌ 2 H+ + Glycerol-3-phosphate + Myristic acid  (cytosol)
   Genes: 1402207_._4_._peg_._635

143. Phosphatidylglycerol synthase (n-C14:0) (rxn09109_c), EC 2.7.8.5
   Glycerol-3-phosphate + CDP-1,2-ditetradecanoylglycerol ⇌ CMP + Phosphatidylglycerophosphate ditetradecanoyl  (cytosol)
   Genes: 1402207_._4_._peg_._332

144. phosphatidylglycerol phosphate phosphatase (n-C14:0) (rxn09102_c), EC 3.1.3.27
   H2O + Phosphatidylglycerophosphate ditetradecanoyl → Phosphate + H+ + Phosphatidylglycerol ditetradecanoyl  (cytosol)
   Genes: 1402207_._4_._peg_._1895

145. Lysophospholipase L1 (2-acylglycerophosphotidate, n-C16:1) (periplasm) (rxn08800_c), EC 3.1.1.5
   H2O + 1-hexadec-9-enoyl-sn-glycerol 3-phosphate ⇌ 2 H+ + Glycerol-3-phosphate + hexadecenoate  (cytosol)
   Genes: 1402207_._4_._peg_._635

146. isotetradecanoyl-CDPdiacylglycerol:sn-glycerol-3-phosphate 3-phosphatidyltransferase (rxn10261_c), EC 2.7.8.5
   Glycerol-3-phosphate + CDP-1,2-diisotetradecanoylglycerol ⇌ CMP + Diisotetradecanoylphosphatidylglycerophosphate  (cytosol)
   Genes: 1402207_._4_._peg_._332

147. isotetradecanoyl-Phosphatidylglycerophosphate phosphohydrolase (rxn10267_c), EC 3.1.3.27
   H2O + Diisotetradecanoylphosphatidylglycerophosphate → Phosphate + H+ + Diisotetradecanoylphosphatidylglycerol  (cytosol)
   Genes: 1402207_._4_._peg_._1895

148. Lysophospholipase L1 (2-acylglycerophosphotidate, n-C14:0) (periplasm) (rxn08797_c), EC 3.1.1.5
   H2O + 1-tetradecanoyl-sn-glycerol 3-phosphate ⇌ H+ + Glycerol-3-phosphate + Myristic acid  (cytosol)
   Genes: 1402207_._4_._peg_._635

149. Phosphatidylglycerol synthase (n-C12:0) (rxn09108_c), EC 2.7.8.5
   Glycerol-3-phosphate + CDP-1,2-didodecanoylglycerol ⇌ CMP + Phosphatidylglycerophosphate didodecanoyl  (cytosol)
   Genes: 1402207_._4_._peg_._332

150. phosphatidylglycerol phosphate phosphatase (n-C14:0) (rxn09101_c), EC 3.1.3.27
   H2O + Phosphatidylglycerophosphate didodecanoyl → Phosphate + H+ + Phosphatidylglycerol didodecanoyl  (cytosol)
   Genes: 1402207_._4_._peg_._1895

151. Phosphatidylglycerol synthase (n-C16:1) (rxn09112_c), EC 2.7.8.5
   Glycerol-3-phosphate + CDP-1,2-dihexadec-9-enoylglycerol ⇌ CMP + Phosphatidylglycerophosphate dihexadec-9-enoyl  (cytosol)
   Genes: 1402207_._4_._peg_._332

152. phosphatidylglycerol phosphate phosphatase (n-C16:1) (rxn09105_c), EC 3.1.3.27
   H2O + Phosphatidylglycerophosphate dihexadec-9-enoyl → Phosphate + H+ + Phosphatidylglycerol dihexadec-9-enoyl  (cytosol)
   Genes: 1402207_._4_._peg_._1895

153. Lysophospholipase L2 (2-acylglycerophosphoethanolamine, n-C14:0) (rxn08839_c), EC 3.1.1.5
   H2O + 2-Acyl-sn-glycero-3-phosphoethanolamine tetradecanoyl ⇌ H+ + Glycerophosphoethanolamine + Myristic acid  (cytosol)
   Genes: 1402207_._4_._peg_._635

154. Lysophospholipase L2 (2-acylglycerophosphoethanolamine, n-C18:1) (rxn08844_c), EC 3.1.1.5
   H2O + 2-Acyl-sn-glycero-3-phosphoethanolamine octadec-11-enoyl ⇌ H+ + Glycerophosphoethanolamine + octadecenoate  (cytosol)
   Genes: 1402207_._4_._peg_._635

155. Lysophospholipase L2 (2-acylglycerophosphoethanolamine, n-C18:0) (rxn08843_c), EC 3.1.1.5
   H2O + 2-Acyl-sn-glycero-3-phosphoethanolamine (n-C18:0) ⇌ H+ + Glycerophosphoethanolamine + ocdca  (cytosol)
   Genes: 1402207_._4_._peg_._635

156. Lysophospholipase L1 (2-acylglycerophosphoethanolamine, n-C14:0) (periplasm) (rxn08804_c), EC 3.1.1.5
   H2O + 1-Acyl-sn-glycero-3-phosphoethanolamine tetradecanoyl ⇌ H+ + Glycerophosphoethanolamine + Myristic acid  (cytosol)
   Genes: 1402207_._4_._peg_._635

157. Lysophospholipase L1 (2-acylglycerophosphoethanolamine, n-C12:0) (periplasm) (rxn08803_c), EC 3.1.1.5
   H2O + 1-Acyl-sn-glycero-3-phosphoethanolamine dodecanoyl ⇌ H+ + Glycerophosphoethanolamine + ddca  (cytosol)
   Genes: 1402207_._4_._peg_._635

158. Lysophospholipase L1 (2-acylglycerophosphoethanolamine, n-C16:0) (periplasm) (rxn08806_c), EC 3.1.1.5
   H2O + 1-Acyl-sn-glycero-3-phosphoethanolamine hexadecanoyl ⇌ H+ + Palmitate + Glycerophosphoethanolamine  (cytosol)
   Genes: 1402207_._4_._peg_._635

159. Lysophospholipase L1 (2-acylglycerophosphoglycerol, n-C16:0) (periplasm) (rxn08813_c), EC 3.1.1.5
   H2O + 1-Acyl-sn-glycero-3-phosphoglycerol hexadecanoyl ⇌ H+ + Palmitate + Glycerophosphoglycerol  (cytosol)
   Genes: 1402207_._4_._peg_._635

160. Lysophospholipase L2 (2-acylglycerophosphoglycerol, n-C16:0) (rxn08848_c), EC 3.1.1.5
   H2O + 2-Acyl-sn-glycero-3-phosphoglycerol hexadecanoyl ⇌ H+ + Palmitate + Glycerophosphoglycerol  (cytosol)
   Genes: 1402207_._4_._peg_._635

161. Glycerophosphodiester phosphodiesterase (Glycerophosphoglycerol) (rxn08669_c), EC 3.1.4.46
   H2O + Glycerophosphoglycerol → H+ + Glycerol-3-phosphate + Glycerol  (cytosol)
   Genes: 1402207_._4_._peg_._1116 or 1402207_._4_._peg_._2132 or 1402207_._4_._peg_._2133

162. Lysophospholipase L1 (2-acylglycerophosphoglycerol, n-C16:1) (periplasm) (rxn08814_c), EC 3.1.1.5
   H2O + 1-Acyl-sn-glycero-3-phosphoglycerol hexadec-9-enoyl ⇌ H+ + Glycerophosphoglycerol + hexadecenoate  (cytosol)
   Genes: 1402207_._4_._peg_._635

163. Lysophospholipase L2 (2-acylglycerophosphoglycerol, n-C12:0) (rxn08845_c), EC 3.1.1.5
   H2O + 2-Acyl-sn-glycero-3-phosphoglycerol dodecanoyl ⇌ H+ + ddca + Glycerophosphoglycerol  (cytosol)
   Genes: 1402207_._4_._peg_._635

164. Lysophospholipase L1 (2-acylglycerophosphoglycerol, n-C12:0) (periplasm) (rxn08810_c), EC 3.1.1.5
   H2O + 1-Acyl-sn-glycero-3-phosphoglycerol dodecanoyl ⇌ H+ + ddca + Glycerophosphoglycerol  (cytosol)
   Genes: 1402207_._4_._peg_._635

165. Lysophospholipase L1 (2-acylglycerophosphoglycerol, n-C18:0) (periplasm) (rxn08815_c), EC 3.1.1.5
   H2O + 1-Acyl-sn-glycero-3-phosphoglycerol octadecanoyl ⇌ H+ + ocdca + Glycerophosphoglycerol  (cytosol)
   Genes: 1402207_._4_._peg_._635

166. Lysophospholipase L2 (2-acylglycerophosphoglycerol, n-C18:0) (rxn08850_c), EC 3.1.1.5
   H2O + 2-Acyl-sn-glycero-3-phosphoglycerol octadecanoyl ⇌ H+ + ocdca + Glycerophosphoglycerol  (cytosol)
   Genes: 1402207_._4_._peg_._635

167. Phospholipase A1 (phosphatidate, n-C18:0) (periplasm) (rxn09128_c), EC 3.1.1.32
   H+ + ocdca + 2-octadecanoyl-sn-glycerol 3-phosphate → H2O + 1,2-dioctadecanoyl-sn-glycerol 3-phosphate  (cytosol)

168. CDP-diacylglycerol synthetase (n-C18:0) (rxn08311_c), EC 2.7.7.41
   CTP + 1,2-dioctadecanoyl-sn-glycerol 3-phosphate ⇌ PPi + H+ + CDP-1,2-dioctadecanoylglycerol  (cytosol)
   Genes: 1402207_._4_._peg_._998

169. Phosphatidylserine syntase (n-C18:0) (rxn09210_c), EC 2.7.8.8
   L-Serine + CDP-1,2-dioctadecanoylglycerol → CMP + 2 H+ + phosphatidylserine dioctadecanoyl  (cytosol)
   Genes: 1402207_._4_._peg_._1255

170. Phosphatidylserine decarboxylase (n-C18:0) (rxn09202_c), EC 4.1.1.65
   2 H+ + phosphatidylserine dioctadecanoyl ⇌ CO2 + phosphatidylethanolamine dioctadecanoyl  (cytosol)
   Genes: 1402207_._4_._peg_._1256

171. diacylglycerol kinase (n-C18:0) (rxn08299_c), EC 2.7.1.107
   ATP + 1,2-Diacyl-sn-glycerol dioctadecanoyl ⇌ ADP + 1,2-dioctadecanoyl-sn-glycerol 3-phosphate  (cytosol)
   Genes: 1402207_._4_._peg_._50

172. Lysophospholipase L1 (2-acylglycerophosphoglycerol, n-C14:1) (periplasm) (rxn08812_c), EC 3.1.1.5
   H2O + 1-Acyl-sn-glycero-3-phosphoglycerol tetradec-7-enoyl ⇌ H+ + Glycerophosphoglycerol + tetradecenoate  (cytosol)
   Genes: 1402207_._4_._peg_._635

173. Lysophospholipase L2 (2-acylglycerophosphoglycerol, n-C14:0) (rxn08846_c), EC 3.1.1.5
   H2O + 2-Acyl-sn-glycero-3-phosphoglycerol tetradecanoyl ⇌ H+ + Glycerophosphoglycerol + Myristic acid  (cytosol)
   Genes: 1402207_._4_._peg_._635

174. Lysophospholipase L2 (2-acylglycerophosphoglycerol, n-C18:1) (rxn08851_c), EC 3.1.1.5
   H2O + 2-Acyl-sn-glycero-3-phosphoglycerol octadec-11-enoyl ⇌ H+ + Glycerophosphoglycerol + octadecenoate  (cytosol)
   Genes: 1402207_._4_._peg_._635

175. Lysophospholipase L1 (2-acylglycerophosphoglycerol, n-C14:0) (periplasm) (rxn08811_c), EC 3.1.1.5
   H2O + 1-Acyl-sn-glycero-3-phosphoglycerol tetradecanoyl ⇌ H+ + Glycerophosphoglycerol + Myristic acid  (cytosol)
   Genes: 1402207_._4_._peg_._635

176. Lysophospholipase L1 (2-acylglycerophosphoglycerol, n-C18:1) (periplasm) (rxn08816_c), EC 3.1.1.5
   H2O + 1-Acyl-sn-glycero-3-phosphoglycerol octadec-11-enoyl ⇌ H+ + Glycerophosphoglycerol + octadecenoate  (cytosol)
   Genes: 1402207_._4_._peg_._635

177. Lysophospholipase L2 (2-acylglycerophosphoglycerol, n-C16:1) (rxn08849_c), EC 3.1.1.5
   H2O + 2-Acyl-sn-glycero-3-phosphoglycerol hexadec-9-enoyl ⇌ H+ + Glycerophosphoglycerol + hexadecenoate  (cytosol)
   Genes: 1402207_._4_._peg_._635

178. Lysophospholipase L2 (2-acylglycerophosphoethanolamine, n-C16:1) (rxn08842_c), EC 3.1.1.5
   H2O + 2-Acyl-sn-glycero-3-phosphoethanolamine hexadec-9-enoyl ⇌ H+ + Glycerophosphoethanolamine + hexadecenoate  (cytosol)
   Genes: 1402207_._4_._peg_._635

179. Lysophospholipase L1 (2-acylglycerophosphoethanolamine, n-C14:1) (periplasm) (rxn08805_c), EC 3.1.1.5
   H2O + 1-Acyl-sn-glycero-3-phosphoethanolamine tetradec-7-enoyl ⇌ H+ + Glycerophosphoethanolamine + tetradecenoate  (cytosol)
   Genes: 1402207_._4_._peg_._635

180. rxn03463 (rxn03463_c), EC 2.4.99.8
   CMP-N-acetylneuraminate + GT1a ⇌ CMP + H+ + GQ1  (cytosol)
   Genes: 1402207_._4_._peg_._377

181. Acylneuraminyl hydrolase (rxn03465_c), EC 3.2.1.18
   Neu5Ac + GT1b ⇌ H2O + GQ1  (cytosol)
   Genes: 1402207_._4_._peg_._1287

182. Lactose galactohydrolase (rxn00816_c), EC 3.2.1.108, 3.2.1.23
   H2O + LACT ⇌ D-Glucose + Galactose  (cytosol)
   Genes: (1402207_._4_._peg_._393 or 1402207_._4_._peg_._730) or (1402207_._4_._peg_._393 or 1402207_._4_._peg_._730)

183. Maltodextrin glucosidase (maltopentaose) (rxn08934_c)
   H2O + Maltopentaose ⇌ D-Glucose + Maltotetraose  (cytosol)
   Genes: 1402207_._4_._peg_._482 or 1402207_._4_._peg_._982

184. Maltodextrin glucosidase (maltohexaose) (rxn08935_c)
   H2O + Maltohexaose ⇌ D-Glucose + Maltopentaose  (cytosol)
   Genes: 1402207_._4_._peg_._482 or 1402207_._4_._peg_._982

185. Maltodextrin glucosidase (maltotetraose) (rxn08933_c)
   H2O + Maltotetraose ⇌ D-Glucose + Amylotriose  (cytosol)
   Genes: 1402207_._4_._peg_._482 or 1402207_._4_._peg_._982

186. D-glucose aldose-ketose-isomerase (rxn00223_c), EC 5.3.1.5
   D-Glucose ⇌ D-Fructose  (cytosol)
   Genes: 1402207_._4_._peg_._2106

187. ATP:D-fructose 6-phosphotransferase (rxn00547_c), EC 2.7.1.1, 2.7.1.4
   ATP + D-Fructose ⇌ ADP + H+ + D-fructose-6-phosphate  (cytosol)
   Genes: 1402207_._4_._peg_._260

188. ITP:D-fructose-6-phosphate 1-phosphotransferase (rxn00557_c), EC 2.7.1.11
   ITP + D-fructose-6-phosphate ⇌ H+ + IDP + D-fructose-1,6-bisphosphate  (cytosol)
   Genes: 1402207_._4_._peg_._2022 or 1402207_._4_._peg_._467

189. UTP:D-fructose-6-phosphate 1-phosphotransferase (rxn00556_c), EC 2.7.1.11
   UTP + D-fructose-6-phosphate ⇌ UDP + H+ + D-fructose-1,6-bisphosphate  (cytosol)
   Genes: 1402207_._4_._peg_._2022 or 1402207_._4_._peg_._467

190. ADP:D-fructose-6-phosphate 1-phosphotransferase (rxn04043_c), EC 2.7.1.146
   ADP + D-fructose-6-phosphate ⇌ AMP + 2 H+ + D-fructose-1,6-bisphosphate  (cytosol)
   Genes: 1402207_._4_._peg_._1403

191. CTP:D-fructose-6-phosphate 1-phosphotransferase (rxn00554_c), EC 2.7.1.11
   CTP + D-fructose-6-phosphate ⇌ H+ + CDP + D-fructose-1,6-bisphosphate  (cytosol)
   Genes: 1402207_._4_._peg_._2022 or 1402207_._4_._peg_._467

192. D-mannose-6-phosphate aldose-ketose-isomerase (rxn00559_c), EC 5.3.1.8
   D-mannose-6-phosphate ⇌ D-fructose-6-phosphate  (cytosol)
   Genes: 1402207_._4_._peg_._1025

193. D-glucose-6-phosphate aldose-ketose-isomerase (rxn00558_c), EC 5.3.1.9
   D-glucose-6-phosphate ⇌ D-fructose-6-phosphate  (cytosol)
   Genes: 1402207_._4_._peg_._2106

194. Maltodextrin glucosidase (maltoheptaose) (rxn08936_c)
   H2O + Maltoheptaose ⇌ D-Glucose + Maltohexaose  (cytosol)
   Genes: 1402207_._4_._peg_._482 or 1402207_._4_._peg_._982

195. beta-glucosidase (methyl-alpha-D-glucoside) (rxn09978_c), EC 3.2.1.21
   H2O + alpha-Methyl-D-glucoside ⇌ D-Glucose + Methanol  (cytosol)
   Genes: 1402207_._4_._peg_._1287

196. beta-glucosidase (rxn09979_c), EC 3.2.1.21
   H2O + beta-Methylglucoside ⇌ D-Glucose + Methanol  (cytosol)
   Genes: 1402207_._4_._peg_._1287

197. Gal-beta1->3GalNAc-beta1->4Gal-beta1->4Glc-beta1->1'Cer galactohydrolase (rxn03462_c), EC 3.2.1.23
   H2O + GA1 ⇌ Galactose + GA2  (cytosol)
   Genes: 1402207_._4_._peg_._393 or 1402207_._4_._peg_._730

198. rxn06752 (rxn06752_c), EC 3.2.1.18
   H2O + GM2 ⇌ Neu5Ac + GA2  (cytosol)
   Genes: 1402207_._4_._peg_._1287

199. rxn06394 (rxn06394_c), EC 3.2.1.18
   Neu5Ac + LacCer ⇌ H2O + GM3  (cytosol)
   Genes: 1402207_._4_._peg_._1287

200. rxn03467 (rxn03467_c), EC 3.2.1.18
   H2O + GT1b ⇌ Neu5Ac + GD1b  (cytosol)
   Genes: 1402207_._4_._peg_._1287

201. rxn06760 (rxn06760_c), EC 3.2.1.18
   Neu5Ac + GM1 ⇌ H2O + GD1a  (cytosol)
   Genes: 1402207_._4_._peg_._1287

202. rxn03185 (rxn03185_c), EC 2.4.99.8
   CMP-N-acetylneuraminate + GD1a ⇌ CMP + H+ + GT1b  (cytosol)
   Genes: 1402207_._4_._peg_._377

203. rxn06759 (rxn06759_c), EC 2.4.99.8
   CMP-N-acetylneuraminate + GM1 ⇌ CMP + H+ + GD1b  (cytosol)
   Genes: 1402207_._4_._peg_._377

204. ATP:nucleoside-phosphate phosphotransferase (rxn05814_c), EC 2.7.4.4
   ATP + Nucleoside phosphate ⇌ ADP + NDP  (cytosol)
   Genes: 1402207_._4_._peg_._58

205. myristoyl-lipoteichoic acid synthesis (n=24), unlinked, D-alanine substituted (rxn10317_c)
   24 ATP + 24 D-Alanine + Myristoyllipoteichoic acid (n=24), linked, unsubstituted → 24 PPi + 24 AMP + 50 H+ + Myristoyllipoteichoic acid (n=24), linked, D-alanine substituted  (cytosol)
   Genes: 1402207_._4_._peg_._655

206. diacylglycerol kinase (n-C14:1) (rxn08296_c), EC 2.7.1.107
   ATP + 1,2-Diacyl-sn-glycerol ditetradec-7-enoyl ⇌ ADP + 1,2-ditetradec-7-enoyl-sn-glycerol 3-phosphate  (cytosol)
   Genes: 1402207_._4_._peg_._50

207. CDP-diacylglycerol synthetase (n-C14:1) (rxn08308_c), EC 2.7.7.41
   CTP + 1,2-ditetradec-7-enoyl-sn-glycerol 3-phosphate ⇌ PPi + H+ + CDP-1,2-ditetradec-7-enoylglycerol  (cytosol)
   Genes: 1402207_._4_._peg_._998

208. Phosphatidylserine syntase (n-C14:1) (rxn09207_c), EC 2.7.8.8
   L-Serine + CDP-1,2-ditetradec-7-enoylglycerol → CMP + 2 H+ + phosphatidylserine ditetradec-7-enoyl  (cytosol)
   Genes: 1402207_._4_._peg_._1255

209. Phosphatidylserine decarboxylase (n-C14:1) (rxn09199_c), EC 4.1.1.65
   2 H+ + phosphatidylserine ditetradec-7-enoyl ⇌ CO2 + phosphatidylethanolamine ditetradec-7-enoyl  (cytosol)
   Genes: 1402207_._4_._peg_._1256

210. O3-acetyl-L-serine:thiosulfate 2-amino-2-carboxyethyltransferase (reducing, L-cysteine-forming) (rxn05733_c), EC 2.5.1.47, 2.5.1.49
   H2S2O3 + O-Acetyl-L-serine + trdrd → Acetate + H+ + Sulfite + L-Cysteine + trdox  (cytosol)
   Genes: 1402207_._4_._peg_._1051

211. rxn02687 (rxn02687_c), EC 1.1.1.379, 1.2.1.-
   NAD + (R)-Mandelate ⇌ NADH + H+ + Benzoylformate  (cytosol)
   Genes: 1402207_._4_._peg_._314

212. ATP:sedoheptulose 1-phosphotransferase (rxn02703_c), EC 2.7.1.3
   ATP + Volemulose ⇌ ADP + Sedoheptulose 1-phosphate  (cytosol)
   Genes: 1402207_._4_._peg_._337

213. reduced-riboflavin:NAD+ oxidoreductase (rxn08521_c), EC 1.5.1.30, 1.5.1.41
   NADH + 2 H+ + Riboflavin ⇌ NAD + Reduced riboflavin  (cytosol)
   Genes: 1402207_._4_._peg_._380

214. NAD kinase (dTTP) (rxn10060_c), EC 2.7.1.23
   NAD + TTP ⇌ NADP + H+ + dTDP  (cytosol)
   Genes: 1402207_._4_._peg_._873

215. methionyl aminopeptidase (rxn12638_c)
   H2O + gly-pro-L → Glycine + L-Proline  (cytosol)
   Genes: 1402207_._4_._peg_._847 or 1402207_._4_._peg_._384

216. lactate oxidation (rxn08792_c), EC 1.1.2.3
   L-Lactate + Ubiquinone-8 → Pyruvate + Ubiquinol-8  (cytosol)
   Genes: 1402207_._4_._peg_._1607 or 1402207_._4_._peg_._1787 or 1402207_._4_._peg_._1854 or 1402207_._4_._peg_._633

217. isopentadecanoyl-Diacylglycerol kinase (rxn10256_c), EC 2.7.1.107
   ATP + 1,2-Diisopentadecanoyl-sn-glycerol ⇌ ADP + 1,2-diisopentadecanoyl-sn-glycerol 3-phosphate  (cytosol)
   Genes: 1402207_._4_._peg_._50

218. isopentadecanoyl-phosphatidate cytidylyltransferase (rxn10223_c), EC 2.7.7.41
   CTP + 1,2-diisopentadecanoyl-sn-glycerol 3-phosphate ⇌ PPi + H+ + CDP-1,2-diisopentadecanoylglycerol  (cytosol)
   Genes: 1402207_._4_._peg_._998

219. isopentadecanoyl-CDPdiacylglycerol-serine O-phosphatidyltransferase (rxn10229_c), EC 2.7.8.8
   L-Serine + CDP-1,2-diisopentadecanoylglycerol → CMP + 2 H+ + Diisopentadecanoylphosphatidylserine  (cytosol)
   Genes: 1402207_._4_._peg_._1255

220. isopentadecanoyl-phosphatidylserine decarboxylase (rxn10235_c), EC 4.1.1.65
   2 H+ + Diisopentadecanoylphosphatidylserine ⇌ CO2 + Diisopentadecanoylphosphatidylethanolamine  (cytosol)
   Genes: 1402207_._4_._peg_._1256

221. Biuret amidohydrolase (rxn03848_c), EC 3.5.1.84
   H2O + H+ + Biuret ⇌ CO2 + NH3 + Urea  (cytosol)
   Genes: 1402207_._4_._peg_._1092 or 1402207_._4_._peg_._793

222. diacylglycerol kinase (n-C18:1) (rxn08300_c), EC 2.7.1.107
   ATP + 1,2-Diacyl-sn-glycerol dioctadec-11-enoyl ⇌ ADP + 1,2-dioctadec-11-enoyl-sn-glycerol 3-phosphate  (cytosol)
   Genes: 1402207_._4_._peg_._50

223. CDP-diacylglycerol synthetase (n-C18:1) (rxn08312_c), EC 2.7.7.41
   CTP + 1,2-dioctadec-11-enoyl-sn-glycerol 3-phosphate ⇌ PPi + H+ + CDP-1,2-dioctadec-11-enoylglycerol  (cytosol)
   Genes: 1402207_._4_._peg_._998

224. Phosphatidylserine syntase (n-C18:1) (rxn09211_c), EC 2.7.8.8
   L-Serine + CDP-1,2-dioctadec-11-enoylglycerol → CMP + 2 H+ + phosphatidylserine dioctadec-11-enoyl  (cytosol)
   Genes: 1402207_._4_._peg_._1255

225. Phosphatidylserine decarboxylase (n-C18:1) (rxn09203_c), EC 4.1.1.65
   2 H+ + phosphatidylserine dioctadec-11-enoyl ⇌ CO2 + phosphatidylethanolamine dioctadec-11-enoyl  (cytosol)
   Genes: 1402207_._4_._peg_._1256

226. diacylglycerol kinase (n-C16:0) (rxn08297_c), EC 2.7.1.107
   ATP + 1,2-Diacyl-sn-glycerol dihexadecanoyl ⇌ ADP + 1,2-dihexadecanoyl-sn-glycerol 3-phosphate  (cytosol)
   Genes: 1402207_._4_._peg_._50

227. CDP-diacylglycerol synthetase (n-C16:0) (rxn08309_c), EC 2.7.7.41
   CTP + 1,2-dihexadecanoyl-sn-glycerol 3-phosphate ⇌ PPi + H+ + CDP-1,2-dihexadecanoylglycerol  (cytosol)
   Genes: 1402207_._4_._peg_._998

228. Phosphatidylserine syntase (n-C16:0) (rxn09208_c), EC 2.7.8.8
   L-Serine + CDP-1,2-dihexadecanoylglycerol → CMP + 2 H+ + phosphatidylserine dihexadecanoyl  (cytosol)
   Genes: 1402207_._4_._peg_._1255

229. Phosphatidylserine decarboxylase (n-C16:0) (rxn09200_c), EC 4.1.1.65
   2 H+ + phosphatidylserine dihexadecanoyl ⇌ CO2 + phosphatidylethanolamine dihexadecanoyl  (cytosol)
   Genes: 1402207_._4_._peg_._1256

230. isopentadecanoyl-lipoteichoic acid synthesis (n=24), unlinked, D-alanine substituted (rxn10322_c)
   24 ATP + 24 D-Alanine + Isopentadecanoyllipoteichoic acid (n=24), linked, unsubstituted → 24 PPi + 24 AMP + 48 H+ + Isopentadecanoyllipoteichoic acid (n=24), linked, D-alanine substituted  (cytosol)
   Genes: 1402207_._4_._peg_._655

231. 14-methyl-trans-pentadec-2-enoyl-ACP:NAD+ oxidoreductase (A-specific) (rxn05450_c), EC 1.3.1.0
   NADH + H+ + 14-methyl-trans-pentadec-2-enoyl-ACP → NAD + 14-methyl-pentadecanoyl-ACP  (cytosol)
   Genes: 1402207_._4_._peg_._28

232. Undecaprenyl-diphospho-N-acetylmuramoyl-(N-acetylglucosamine)- (rxn03406_c), EC 6.3.1.2
   ATP + NH3 + Undecaprenyl-diphospho-N-acetylmuramoyl-(N-acetylglucosamine)-L-alanyl-D-glutamyl-L-lysyl-D-alanyl-D-alanine → ADP + Phosphate + H+ + Undecaprenyl-diphospho-N-acetylmuramoyl-(N-acetylglucosamine)-L-alanyl-D-glutaminyl-L-lysyl-D-alanyl-D-alanine  (cytosol)
   Genes: 1402207_._4_._peg_._27

233. 10-methyl-trans-undec-2-enoyl-ACP:NAD+ oxidoreductase (A-specific) (rxn05448_c), EC 1.3.1.0
   NADH + H+ + 10-methyl-trans-undec-2-enoyl-ACP → NAD + 10-methyl-undecanoyl-ACP  (cytosol)
   Genes: 1402207_._4_._peg_._28

234. 10-methyl-undecanoyl-ACP:malonyl-[acyl-carrier-protein] C-acyltransferase (decarboxylating) (rxn05425_c), EC 2.3.1.0
   Malonyl-acyl-carrierprotein- + 10-methyl-undecanoyl-ACP → CO2 + ACP + 12-methyl-3-oxo-tridecanoyl-ACP  (cytosol)
   Genes: (1402207_._4_._peg_._38 or 1402207_._4_._peg_._959) and 1402207_._4_._peg_._34

235. 6-methyl-trans-hept-2-enoyl-ACP:NAD+ oxidoreductase (A-specific) (rxn05446_c), EC 1.3.1.0
   NADH + H+ + 6-methyl-trans-hept-2-enoyl-ACP → NAD + 6-methyl-heptanoyl-ACP  (cytosol)
   Genes: 1402207_._4_._peg_._28

236. 6-methyl-heptanoyl-ACP:malonyl-[acyl-carrier-protein] C-acyltransferase (decarboxylating) (rxn05417_c), EC 2.3.1.0
   Malonyl-acyl-carrierprotein- + 6-methyl-heptanoyl-ACP → CO2 + ACP + 8-methyl-3-oxo-nonanoyl-ACP  (cytosol)
   Genes: (1402207_._4_._peg_._38 or 1402207_._4_._peg_._959) and 1402207_._4_._peg_._34

237. guanylate kinase (GMP:dATP) (rxn09562_c)
   H+ + dATP + GMP ⇌ GDP + dADP  (cytosol)
   Genes: 1402207_._4_._peg_._58